Lactobacillus vini JP7.8.9 (Tjmoutinho/Lactobacillus): Folate biosynthesis
Organism: Liquorilactobacillus vini JP7.8.9
4 reactions and 4 genes.
The model file names no subsystems; reactions are grouped by the subsystem or pathway that their identifiers have in BiGG, VMH, KEGG or MetaCyc, so a group may be only a fragment of its pathway.

- ABEE + 2-Amino-4-hydroxy-6-hydroxymethyl-7-8-dihydropteridinediphosphate → PPi + H+ + Dihydropteroate in the cytosol. 2-amino-4-hydroxy-6-hydroxymethyl-7,8-dihydropteridine-diphosphate:4-aminobenzoate 2-amino-4-hydroxydihydropteridine-6-methenyltransferase (EC 2.5.1.15), encoded by 1133851_._3_._peg_._1422.
- ABEE + 6-hydroxymethyl dihydropterin ⇌ H2O + Dihydropteroate in the cytosol. 2-amino-4-hydroxy-6-hydroxymethyl-7,8-dihydropteridine:4-aminobenzoate 2-amino-4-hydroxydihydropteridine-6-methenyltransferase (EC 2.5.1.15), encoded by 1133851_._3_._peg_._1422.
- ATP + L-Glutamate + Dihydropteroate → ADP + Phosphate + H+ + Dihydrofolate in the cytosol. 7,8-dihydropteroate:L-glutamate ligase (ADP-forming) (EC 6.3.2.12, 6.3.2.17), encoded by (1133851_._3_._peg_._1419 or 1133851_._3_._peg_._2454 or 1133851_._3_._peg_._2455) and (1133851_._3_._peg_._1419 or 1133851_._3_._peg_._2454 or 1133851_._3_._peg_._2455).
- ATP + L-Glutamate + Tetrahydrofolate → ADP + Phosphate + H+ + THF-L-glutamate in the cytosol. Tetrahydrofolate:L-glutamate gamma-ligase (ADP-forming) (EC 6.3.2.17), encoded by (1133851_._3_._peg_._1419 or 1133851_._3_._peg_._2454 or 1133851_._3_._peg_._2455) and (1133851_._3_._peg_._1419 or 1133851_._3_._peg_._2454 or 1133851_._3_._peg_._2455).